Peptide metabolism in Enterococcus faecium E1644
Subsystem of AGORA2 Enterococcus faecium E1644, a genome-scale metabolic model of Enterococcus faecium E1644, version 2.01. It holds 18 reactions and 3 genes.

- L-alanyl-L-aspartate + H2O ⇌ L-alanine + L-aspartate in the cytosol. Hydrolysis of L-alanyl-L-aspartate (EC 3.4.11.23), encoded by OM3_RS10425 or OM3_RS09895 or OM3_RS16385.
- L-alanyl-L-glutamine + H2O ⇌ L-alanine + L-glutamine in the cytosol. Hydrolysis of L-alanyl-L-glutamine (EC 3.4.11.23), encoded by OM3_RS10425 or OM3_RS09895 or OM3_RS16385.
- L-alanyl-L-glutamate + H2O ⇌ L-alanine + L-glutamate in the cytosol. Hydrolysis of L-alanyl-L-glutamate (EC 3.4.11.23), encoded by OM3_RS10425 or OM3_RS09895 or OM3_RS16385.
- L-alanylglycine + H2O ⇌ L-alanine + Glycine in the cytosol. Hydrolysis of L-alanylglycine (EC 3.4.11.23), encoded by OM3_RS10425 or OM3_RS09895 or OM3_RS16385.
- L-alanyl-L-histidine + H2O ⇌ L-alanine + L-histidine in the cytosol. Hydrolysis of L-alanyl-L-histidine (EC 3.4.11.23), encoded by OM3_RS10425 or OM3_RS09895 or OM3_RS16385.
- L-alanyl-L-leucine + H2O ⇌ L-alanine + L-leucine in the cytosol. Hydrolysis of L-alanyl-L-leucine (EC 3.4.11.23), encoded by OM3_RS10425 or OM3_RS09895 or OM3_RS16385.
- L-alanyl-L-threonine + H2O ⇌ L-alanine + L-threonine in the cytosol. Hydrolysis of L-alanyl-L-threonine (EC 3.4.11.23), encoded by OM3_RS10425 or OM3_RS09895 or OM3_RS16385.
- H2O + L-methionyl-L-alanine ⇌ L-alanine + L-methionine in the cytosol. Hydrolysis of L-methionyl-L-alanine (EC 3.4.11.23), encoded by OM3_RS10425 or OM3_RS09895 or OM3_RS16385.
- Glycyl-L-methionine + H2O ⇌ Glycine + L-methionine in the cytosol. Hydrolysis of Glycyl-L-methionine (EC 3.4.11.23), encoded by OM3_RS10425 or OM3_RS09895 or OM3_RS16385.
- Glycyl-L-asparagine + H2O ⇌ L-asparagine + Glycine in the cytosol. Hydrolysis of Glycyl-L-asparagine (EC 3.4.11.23), encoded by OM3_RS10425 or OM3_RS09895 or OM3_RS16385.
- Glycyl-L-aspartate + H2O ⇌ L-aspartate + Glycine in the cytosol. Hydrolysis of Glycyl-L-aspartate (EC 3.4.11.23), encoded by OM3_RS10425 or OM3_RS09895 or OM3_RS16385.
- Glycyl-L-glutamine + H2O ⇌ L-glutamine + Glycine in the cytosol. Hydrolysis of Glycyl-L-glutamine (EC 3.4.11.23), encoded by OM3_RS10425 or OM3_RS09895 or OM3_RS16385.
- Glycyl-L-glutamate + H2O ⇌ L-glutamate + Glycine in the cytosol. Hydrolysis of Glycyl-L-glutamate (EC 3.4.11.23), encoded by OM3_RS10425 or OM3_RS09895 or OM3_RS16385.
- Glycylleucine + H2O ⇌ Glycine + L-leucine in the cytosol. Hydrolysis of Glycylleucine (EC 3.4.11.2), encoded by OM3_RS10425 or OM3_RS09895 or OM3_RS16385.
- Glycylphenylalanine + H2O ⇌ Glycine + L-phenylalanine in the cytosol. Hydrolysis of Glycylphenylalanine (EC 3.4.11.2), encoded by OM3_RS10425 or OM3_RS09895 or OM3_RS16385.
- Glycylproline + H2O ⇌ Glycine + L-proline in the cytosol. Hydrolysis of Prolylglycine (EC 3.4.13.18), encoded by OM3_RS10425 or OM3_RS09895 or OM3_RS16385.
- Glycyl-L-tyrosine + H2O ⇌ Glycine + L-tyrosine in the cytosol. Hydrolysis of Glycyl-L-tyrosine (EC 3.4.11.23), encoded by OM3_RS10425 or OM3_RS09895 or OM3_RS16385.
- Gly-Cys + H2O → L-cysteine + Glycine in the cytosol. Gly-Cys aminopeptidase, encoded by OM3_RS10425 or OM3_RS09895 or OM3_RS16385.

Genes: OM3_RS10425, OM3_RS09895, OM3_RS16385